Cardiolipin Biosynthesis CL(22:5(7Z,10Z,13Z,16Z,19Z)/18:0/18:1(9Z)/20:5(5Z,8Z,11Z,14Z,17Z)) (SMP0239112)

Organism: Homo sapiens
Category: Metabolite Pathway / Metabolic

Description
Cardiolipin (CL) is an important component of the inner mitochondrial membrane where it constitutes about 20% of the total lipid composition. It is essential for the optimal function of numerous enzymes that are involved in mitochondrial energy metabolism (Wikipedia). Cardiolipin biosynthesis occurs mainly in the mitochondria, but there also exists an alternative synthesis route for CDP-diacylglycerol that takes place in the endoplasmic reticulum. This second route may supplement this pathway. All membrane-localized enzymes are coloured dark green in the image. First, dihydroxyacetone phosphate (or glycerone phosphate) from glycolysis is used by the cytosolic enzyme glycerol-3-phosphate dehydrogenase [NAD(+)] to synthesize sn-glycerol 3-phosphate. Second, the mitochondrial outer membrane enzyme glycerol-3-phosphate acyltransferase esterifies an acyl-group to the sn-1 position of sn-glycerol 3-phosphate to form 1-acyl-sn-glycerol 3-phosphate (lysophosphatidic acid or LPA). Third, the enzyme 1-acyl-sn-glycerol-3-phosphate acyltransferase converts LPA into phosphatidic acid (PA or 1,2-diacyl-sn-glycerol 3-phosphate) by esterifying an acyl-group to the sn-2 position of the glycerol backbone. PA is then transferred to the inner mitochondrial membrane to continue cardiolipin synthesis. Fourth, magnesium-dependent phosphatidate cytidylyltransferase catalyzes the conversion of PA into CDP-diacylglycerol. Fifth, CDP-diacylglycerol--glycerol-3-phosphate 3-phosphatidyltransferase synthesizes phosphatidylglycerophosphate (PGP). Sixth, phosphatidylglycerophosphatase and protein-tyrosine phosphatase dephosphorylates PGP to form phosphatidylglycerol (PG). Last, cardiolipin synthase catalyzes the synthesis of cardiolipin by transferring a phosphatidyl group from a second CDP-diacylglycerol to PG. It requires a divalent metal cation cofactor.

Proteins
Glycerol-3-phosphate dehydrogenase [NAD(+)], cytoplasmic (GPD1, P21695); 1-Acyl-sn-glycerol-3-phosphate acyltransferase epsilon (AGPAT5, Q9NUQ2); Phosphatidate cytidylyltransferase 2 (CDS2, O95674); CDP-diacylglycerol--glycerol-3-phosphate 3-phosphatidyltransferase, mitochondrial (PGS1, Q32NB8); Phosphatidylglycerophosphatase and protein-tyrosine phosphatase 1 (PTPMT1, Q8WUK0); Cardiolipin synthase (CRLS1, Q9UJA2); Glycerol-3-phosphate acyltransferase

Genes in the diagram
GPAM

Metabolites
CDP-DG(18:1(9Z)/20:5(5Z,8Z,11Z,14Z,17Z)); CDP-DG(22:5(7Z,10Z,13Z,16Z,19Z)/18:0); Clupanodonoyl-CoA; Coenzyme A; Cytidine monophosphate; Cytidine triphosphate; Dihydroxyacetone phosphate; Glycerol 3-phosphate; Hydrogen Ion; LysoPA(22:5(7Z,10Z,13Z,16Z,19Z)/0:0); NAD; NADH; PA(22:5(7Z,10Z,13Z,16Z,19Z)/18:0); PG(16:0/16:0); PGP(22:5(7Z,10Z,13Z,16Z,19Z)/18:0); Phosphate; Pyrophosphate; Stearoyl-CoA; Water

Reactions among these elements
1. Dihydroxyacetone phosphate + NADH => Glycerol 3-phosphate + NAD; catalyst: Glycerol-3-phosphate dehydrogenase [NAD(+)], cytoplasmic (GPD1)
2. Clupanodonoyl-CoA + Glycerol 3-phosphate => Coenzyme A + LysoPA(22:5(7Z,10Z,13Z,16Z,19Z)/0:0); catalyst: Glycerol-3-phosphate acyltransferase (GPAM)
3. LysoPA(22:5(7Z,10Z,13Z,16Z,19Z)/0:0) + Stearoyl-CoA => PA(22:5(7Z,10Z,13Z,16Z,19Z)/18:0) + Coenzyme A; catalyst: 1-Acyl-sn-glycerol-3-phosphate acyltransferase epsilon (AGPAT5)
4. Cytidine triphosphate + PA(22:5(7Z,10Z,13Z,16Z,19Z)/18:0) => Pyrophosphate + CDP-DG(22:5(7Z,10Z,13Z,16Z,19Z)/18:0); catalyst: Phosphatidate cytidylyltransferase 2 (CDS2)
5. CDP-DG(22:5(7Z,10Z,13Z,16Z,19Z)/18:0) + Glycerol 3-phosphate => PGP(22:5(7Z,10Z,13Z,16Z,19Z)/18:0) + Cytidine monophosphate; catalyst: CDP-diacylglycerol--glycerol-3-phosphate 3-phosphatidyltransferase, mitochondrial (PGS1)

References
PMID 16678169, PMID 21173190, PMID 22409430, PMID 18238778, PMID 24549054, PMID 7772607, PMID 14702039, PMID 17974005